# O-Antigen nucleotide sugar biosynthesis - Bordetella pertussis CS
KEGG pathway bpc00541
Organism: Bordetella pertussis CS (Prokaryotes > Bacteria > Betaproteobacteria > Bordetella)
Derived from the reference map by orthology, which does not show that the pathway is active here.
Class: Metabolism > Glycan biosynthesis and metabolism

ADP-LDmanHep biosynthesis, sedoheptulose-7P => ADP-LDmanHep (module M00064, complete in this genome)
(1) Sedoheptulose 7-phosphate <=> D-glycero-beta-D-manno-Heptose 7-phosphate (R05645, EC 5.3.1.28). Catalysed by D-sedoheptulose 7-phosphate isomerase: BPTD_0382.
(2) D-glycero-beta-D-manno-Heptose 7-phosphate => D-glycero-beta-D-manno-Heptose 1,7-bisphosphate. ATP + D-glycero-beta-D-manno-Heptose 7-phosphate <=> ADP + D-glycero-beta-D-manno-Heptose 1,7-bisphosphate (R05646, EC 2.7.1.167). Catalysed by D-glycero-beta-D-manno-heptose-7-phosphate kinase: rfaE (BPTD_0950).
(3) D-glycero-beta-D-manno-Heptose 1,7-bisphosphate => D-glycero-beta-D-manno-Heptose 1-phosphate. D-glycero-beta-D-manno-Heptose 1,7-bisphosphate + H2O <=> D-glycero-beta-D-manno-Heptose 1-phosphate + Orthophosphate (R05647, EC 3.1.3.82). Catalysed by D-glycero-D-manno-heptose 1,7-bisphosphate phosphatase: BPTD_0034.
(4) D-glycero-beta-D-manno-Heptose 1-phosphate => ADP-D-glycero-beta-D-manno-heptose. ATP + D-glycero-beta-D-manno-Heptose 1-phosphate <=> Diphosphate + ADP-D-glycero-beta-D-manno-heptose (R05644, EC 2.7.7.70). Catalysed by D-glycero-beta-D-manno-heptose 1-phosphate adenylyltransferase: BPTD_3548.
(5) ADP-D-glycero-beta-D-manno-heptose <=> ADP-L-glycero-beta-D-manno-heptose (R05176, EC 5.1.3.20). Catalysed by ADP-L-glycero-D-manno-heptose 6-epimerase: rfaD (BPTD_0951).

UDP-ManNAc3NAcA biosynthesis, UDP-GlcNAc => UDP-ManNAc3NAcA (module M01035, complete in this genome)
(1) UDP-N-acetyl-alpha-D-glucosamine => UDP-N-acetyl-2-amino-2-deoxy-D-glucuronate. UDP-N-acetyl-alpha-D-glucosamine + 2 NAD+ + H2O <=> UDP-N-acetyl-2-amino-2-deoxy-D-glucuronate + 2 NADH + 2 H+ (R00421, EC 1.1.1.136). Catalysed by UDP-N-acetyl-D-glucosamine/UDP-N-acetyl-D-galactosamine dehydrogenase: wbpO (BPTD_1609), wbpO (BPTD_3112).
(2) UDP-N-acetyl-2-amino-2-deoxy-D-glucuronate => UDP-2-acetamido-2-deoxy-alpha-D-ribo-hex-3-uluronate. UDP-N-acetyl-2-amino-2-deoxy-D-glucuronate + NAD+ <=> UDP-2-acetamido-2-deoxy-alpha-D-ribo-hex-3-uluronate + NADH + H+ (R10140, EC 1.1.1.335). Catalysed by UDP-N-acetyl-2-amino-2-deoxyglucuronate dehydrogenase: bplA (BPTD_0089).
(3) UDP-2-acetamido-2-deoxy-alpha-D-ribo-hex-3-uluronate => UDP-2-acetamido-3-amino-2,3-dideoxy-alpha-D-glucuronate. UDP-2-acetamido-2-deoxy-alpha-D-ribo-hex-3-uluronate + L-Glutamate <=> UDP-2-acetamido-3-amino-2,3-dideoxy-alpha-D-glucuronate + 2-Oxoglutarate (R10141, EC 2.6.1.98). Catalysed by UDP-2-acetamido-2-deoxy-ribo-hexuluronate aminotransferase: bplC (BPTD_0087).
(4) UDP-2-acetamido-3-amino-2,3-dideoxy-alpha-D-glucuronate => UDP-2,3-diacetamido-2,3-dideoxy-alpha-D-glucuronate. Acetyl-CoA + UDP-2-acetamido-3-amino-2,3-dideoxy-alpha-D-glucuronate <=> CoA + UDP-2,3-diacetamido-2,3-dideoxy-alpha-D-glucuronate (R10100, EC 2.3.1.201). Catalysed by UDP-2-acetamido-3-amino-2,3-dideoxy-glucuronate N-acetyltransferase: bplB (BPTD_0088).
(5) UDP-2,3-diacetamido-2,3-dideoxy-alpha-D-glucuronate <=> UDP-2,3-diacetamido-2,3-dideoxy-alpha-D-mannuronate (R09600, EC 5.1.3.23). Catalysed by UDP-GlcNAc3NAcA epimerase: bplD (BPTD_0086).

CMP-KDO biosynthesis, ribulose-5P => CMP-KDO (module M00063, complete in this genome)
(1) D-Ribulose 5-phosphate <=> D-Arabinose 5-phosphate. D-Arabinose 5-phosphate <=> D-Ribulose 5-phosphate (R01530, EC 5.3.1.13). Catalysed by arabinose-5-phosphate isomerase: BPTD_0707.
(2) D-Arabinose 5-phosphate => 3-Deoxy-D-manno-octulosonate 8-phosphate. 3-Deoxy-D-manno-octulosonate 8-phosphate + Orthophosphate <=> Phosphoenolpyruvate + D-Arabinose 5-phosphate + H2O (R03254, EC 2.5.1.55). Catalysed by 2-dehydro-3-deoxyphosphooctonate aldolase (KDO 8-P synthase): kdsA (BPTD_2345).
(3) 3-Deoxy-D-manno-octulosonate 8-phosphate => 3-Deoxy-D-manno-octulosonate. 3-Deoxy-D-manno-octulosonate 8-phosphate + H2O <=> 3-Deoxy-D-manno-octulosonate + Orthophosphate (R03350, EC 3.1.3.45). Catalysed by 3-deoxy-D-manno-octulosonate 8-phosphate phosphatase (KDO 8-P phosphatase): BPTD_0706.
(4) 3-Deoxy-D-manno-octulosonate => CMP-3-deoxy-D-manno-octulosonate. CTP + 3-Deoxy-D-manno-octulosonate <=> Diphosphate + CMP-3-deoxy-D-manno-octulosonate (R03351, EC 2.7.7.38). Catalysed by 3-deoxy-manno-octulosonate cytidylyltransferase (CMP-KDO synthetase): BPTD_2724.

UDP-GalNAcA biosynthesis, UDP-GlcNAc => UDP-GalNAcA (module M01036, complete in this genome)
(1) UDP-N-acetyl-alpha-D-glucosamine => UDP-N-acetyl-2-amino-2-deoxy-D-glucuronate. Reaction R00421 (wbpO), as in step 1 of module M01035.
(2) UDP-N-acetyl-2-amino-2-deoxy-D-glucuronate <=> UDP-N-acetyl-D-galactosaminuronic acid (R08706, EC 5.1.3.45). Catalysed by UDP-N-acetylglucosamine/UDP-N-acetyl-alpha-D-glucosaminouronate 4-epimerase: wbpP (BPTD_1610), BPTD_3111.
(3) From the substrate of step 1: UDP-N-acetyl-alpha-D-glucosamine <=> UDP-N-acetyl-D-galactosamine (R00418, EC 5.1.3.7). Catalysed by UDP-N-acetylglucosamine/UDP-N-acetyl-alpha-D-glucosaminouronate 4-epimerase: wbpP, BPTD_3111.
(4) UDP-N-acetyl-D-galactosamine => UDP-N-acetyl-D-galactosaminuronic acid. UDP-N-acetyl-D-galactosamine + 2 NAD+ + H2O <=> UDP-N-acetyl-D-galactosaminuronic acid + 2 NADH + 2 H+ (R06894, EC 1.1.1.-). Catalysed by UDP-N-acetyl-D-glucosamine/UDP-N-acetyl-D-galactosamine dehydrogenase: wbpO.

dTDP-L-Rha biosynthesis, Glc-1P => dTDP-L-Rha (module M00793, partly present)
(1) D-Glucose 1-phosphate => dTDP-glucose. Reaction R02328. No gene is listed for this step.
(2) dTDP-glucose => dTDP-4-oxo-6-deoxy-D-glucose. dTDP-glucose <=> dTDP-4-oxo-6-deoxy-D-glucose + H2O (R06513, EC 4.2.1.46). Catalysed by dTDP-glucose 4,6-dehydratase: rfbB (BPTD_0107).
(3) dTDP-4-oxo-6-deoxy-D-glucose <=> dTDP-4-dehydro-beta-L-rhamnose (R06514, EC 5.1.3.13). Catalysed by dTDP-4-dehydrorhamnose 3,5-epimerase: rfbC (BPTD_0105).
(4) dTDP-4-dehydro-beta-L-rhamnose => dTDP-L-rhamnose. dTDP-L-rhamnose + NADP+ <=> dTDP-4-dehydro-beta-L-rhamnose + NADPH + H+ (R02777, EC 1.1.1.133). Catalysed by dTDP-4-dehydrorhamnose reductase: rfbD (BPTD_0106).

GDP-DDmanHep biosynthesis, sedoheptulose-7P => GDP-DDmanHep (module M01028, partly present)
(1) Sedoheptulose 7-phosphate <=> D-glycero-alpha-D-manno-Heptose 7-phosphate (R09769, EC 5.3.1.28). Catalysed by D-sedoheptulose 7-phosphate isomerase: BPTD_0382.
(2) D-glycero-alpha-D-manno-Heptose 7-phosphate => D-glycero-alpha-D-manno-Heptose 1,7-bisphosphate. Reaction R09770. No gene is listed for this step.
(3) D-glycero-alpha-D-manno-Heptose 1,7-bisphosphate => D-glycero-alpha-D-manno-Heptose 1-phosphate. D-glycero-alpha-D-manno-Heptose 1,7-bisphosphate + H2O <=> D-glycero-alpha-D-manno-Heptose 1-phosphate + Orthophosphate (R09771, EC 3.1.3.83). Catalysed by D-glycero-D-manno-heptose 1,7-bisphosphate phosphatase: BPTD_0034.
(4) D-glycero-alpha-D-manno-Heptose 1-phosphate => GDP-D-glycero-alpha-D-manno-heptose. Reaction R09772. No gene is listed for this step.

Further reactions
  UDP-N-acetyl-alpha-D-glucosamine => UDP-2-acetamido-4-dehydro-2,6-dideoxyglucose. UDP-N-acetyl-alpha-D-glucosamine <=> UDP-2-acetamido-4-dehydro-2,6-dideoxyglucose + H2O (R10266, EC 4.2.1.135). Catalysed by UDP-N-acetylglucosamine 4,6-dehydratase: bplL (BPTD_0079).
  UDP-glucose => UDP-glucuronate. UDP-glucose + H2O + 2 NAD+ <=> UDP-glucuronate + 2 NADH + 2 H+ (R00286, EC 1.1.1.22). Catalysed by UDPglucose 6-dehydrogenase: rkpK (BPTD_3673).
  CDP-4-dehydro-6-deoxy-D-glucose => CDP-4-dehydro-3,6-dideoxy-D-glucose. CDP-4-dehydro-3,6-dideoxy-D-glucose + NAD+ + H2O <=> CDP-4-dehydro-6-deoxy-D-glucose + NADH + H+ (R03391, EC 1.17.1.1). Catalysed by CDP-4-dehydro-6-deoxyglucose reductase, E3: BPTD_0357, ascD (BPTD_1794).
  CDP-4-dehydro-6-deoxy-D-glucose => CDP-4-dehydro-3,6-dideoxy-D-glucose. CDP-4-dehydro-3,6-dideoxy-D-glucose + NADP+ + H2O <=> CDP-4-dehydro-6-deoxy-D-glucose + NADPH + H+ (R03392, EC 1.17.1.1). Catalysed by CDP-4-dehydro-6-deoxyglucose reductase, E3: BPTD_0357, ascD.
  D-Glucose 1-phosphate <=> UDP-glucose. UTP + D-Glucose 1-phosphate <=> Diphosphate + UDP-glucose (R00289, EC 2.7.7.9). Catalysed by UTP--glucose-1-phosphate uridylyltransferase: BPTD_3356.
  N-Acetyl-alpha-D-glucosamine 1-phosphate => UDP-N-acetyl-alpha-D-glucosamine. UTP + N-Acetyl-alpha-D-glucosamine 1-phosphate <=> Diphosphate + UDP-N-acetyl-alpha-D-glucosamine (R00416, EC 2.7.7.23). Catalysed by bifunctional UDP-N-acetylglucosamine pyrophosphorylase / glucosamine-1-phosphate N-acetyltransferase: glmU (BPTD_3675).

Modules complete in this genome
  CMP-KDO biosynthesis, ribulose-5P => CMP-KDO (M00063)
  ADP-LDmanHep biosynthesis, sedoheptulose-7P => ADP-LDmanHep (M00064)
  UDP-GalNAcA biosynthesis, UDP-GlcNAc => UDP-GalNAcA (M01036)
  UDP-ManNAc3NAcA biosynthesis, UDP-GlcNAc => UDP-ManNAc3NAcA (M01035)
